D2R04 (sirno/niche_expansion_data): ATP-driven transport
Organism: an organism or community that the file does not name
4 reactions and 13 genes.
The model file names no subsystems; reactions are grouped by the subsystem or pathway that their identifiers have in BiGG, VMH, KEGG or MetaCyc, so a group may be only a fragment of its pathway.

- ATP [cytosol] + H2O [cytosol] + L-Arginine [extracellular space] => ADP [cytosol] + L-Arginine [cytosol] + H+ [cytosol] + Phosphate [cytosol]. L-arginine transport via ABC system (EC 3.6.3.21), encoded by (SEED_fig_6666666_289149_peg_1156 and SEED_fig_6666666_289149_peg_1159) or (SEED_fig_6666666_289149_peg_1158 and SEED_fig_6666666_289149_peg_2224 and SEED_fig_6666666_289149_peg_867) or (SEED_fig_6666666_289149_peg_1549 and SEED_fig_6666666_289149_peg_2224 and SEED_fig_6666666_289149_peg_581).
- ATP [cytosol] + H2O [cytosol] + L-Lysine [extracellular space] => ADP [cytosol] + H+ [cytosol] + L-Lysine [cytosol] + Phosphate [cytosol]. L-lysine transport via ABC system (EC 3.6.3.21), encoded by SEED_fig_6666666_289149_peg_1156 and SEED_fig_6666666_289149_peg_1159.
- ATP [cytosol] + H2O [cytosol] + Raffinose [extracellular space] => ADP [cytosol] + H+ [cytosol] + Phosphate [cytosol] + Raffinose [cytosol]. Raffinose transport via ABC system (import), encoded by SEED_fig_6666666_289149_peg_1825.
- ATP [cytosol] + H2O [cytosol] + L-Threonine [extracellular space] => ADP [cytosol] + H+ [cytosol] + Phosphate [cytosol] + L-Threonine [cytosol]. L-threonine transport via ABC system, encoded by (SEED_fig_6666666_289149_peg_1969 and SEED_fig_6666666_289149_peg_1972) or (SEED_fig_6666666_289149_peg_1969 and SEED_fig_6666666_289149_peg_1971 and SEED_fig_6666666_289149_peg_3327 and SEED_fig_6666666_289149_peg_88).